203275.8 (emmamglass/PATHGENN): One carbon pool by folate
Organism: Tannerella forsythia 92A2
16 reactions and 11 genes.
The model file names no subsystems; reactions are grouped by the subsystem or pathway that their identifiers have in BiGG, VMH, KEGG or MetaCyc, so a group may be only a fragment of its pathway.
Identifiers like tfo:BFO_3051 are KEGG genes, often of other species, which seem to stand in for this genome's matching genes.

- 10-Formyltetrahydrofolate + H+ ⇌ H2O + 5-10-Methenyltetrahydrofolate in the cytosol. Methenyltetrahydrofolate Cyclohydrolase (EC 3.5.4.9), encoded by tfo:BFO_3051.
- NADPH + 5-10-Methenyltetrahydrofolate ⇌ NADP + 5-10-Methylenetetrahydrofolate in the cytosol. Methylenetetrahydrofolate Dehydrogenase (Nadp+) (EC 1.5.1.5), encoded by tfo:BFO_3051.
- NADH + H+ + 5-10-Methylenetetrahydrofolate ⇌ NAD + 5-Methyltetrahydrofolate in the cytosol. 5-Methyltetrahydrofolate:Nad+ Oxidoreductase (EC 1.5.1.20), encoded by tfo:BFO_2558.
- NADPH + H+ + 5-10-Methylenetetrahydrofolate ⇌ NADP + 5-Methyltetrahydrofolate in the cytosol. 5,10-methylenetetrahydrofolate reductase (FADH)-(NADP) (EC 1.5.1.20), encoded by tfo:BFO_2558.
- 5-Formiminotetrahydrofolate + 2 H+ ⇌ NH3 + 5-10-Methenyltetrahydrofolate in the cytosol. 5-Formiminotetrahydrofolate ammonia-lyase (cyclizing) (EC 4.3.1.4), encoded by acf:AciM339_1462.
- N-Formyl-GAR + 2 H+ + Tetrahydrofolate ⇌ GAR + H2O + 5-10-Methenyltetrahydrofolate in the cytosol. N2-Formyl-N1-(5-phospho-D-ribosyl)glycinamide formyltransferase (EC 2.1.2.2), encoded by tfo:BFO_1089.
- 5-Formyltetrahydrofolate + ATP → ADP + Phosphate + 5-10-Methenyltetrahydrofolate in the cytosol. 5-Formyltetrahydrofolate Cyclo-Ligase (EC 6.3.3.2), encoded by tfo:BFO_0606.
- L-Glutamate + 5-Formyltetrahydrofolate → N-Formyl-L-glutamate + H+ + Tetrahydrofolate in the cytosol. 5-Formyltetrahydrofolate:L-glutamate N-formiminotransferase (EC 2.1.2.5), encoded by acf:AciM339_1462 or tfo:BFO_0770.
- L-Methionyl-tRNA + 10-Formyltetrahydrofolate ⇌ N-Formylmethionyl-tRNA + H+ + Tetrahydrofolate in the cytosol. 10-Formyltetrahydrofolate:L-methionyl-tRNA N-formyltransferase (EC 2.1.2.9), encoded by srb:P148_SR1C001G0826 or tfo:BFO_1736 or tmr:Tmar_0918.
- Folate + 2 NADPH + 2 H+ ⇌ 2 NADP + Tetrahydrofolate in the cytosol. 5,6,7,8-Tetrahydrofolate:Nadp+ Oxidoreductase (EC 1.5.1.3), encoded by tfo:BFO_0996.
- NADP + Tetrahydrofolate ⇌ NADPH + H+ + Dihydrofolate in the cytosol. 5,6,7,8-tetrahydrofolate:NADP+ oxidoreductase (EC 1.5.1.3), encoded by tfo:BFO_0996.
- NAD + Dihydrofolate ⇌ NADH + H+ + Folate in the cytosol. Dihydrofolate:NAD+ oxidoreductase (EC 1.5.1.3), encoded by tfo:BFO_0996.
- 2 NAD + Tetrahydrofolate ⇌ 2 NADH + 2 H+ + Folate in the cytosol. 5,6,7,8-Tetrahydrofolate:NAD+ oxidoreductase (EC 1.5.1.3), encoded by tfo:BFO_0996.
- NADP + Dihydrofolate ⇌ NADPH + H+ + Folate in the cytosol. Dihydrofolate:NADP+ oxidoreductase (EC 1.5.1.3), encoded by tfo:BFO_0996.
- NADH + H+ + Dihydrofolate ⇌ NAD + Tetrahydrofolate in the cytosol. 5,6,7,8-Tetrahydrofolate:NAD+ oxidoreductase (EC 1.5.1.3), encoded by tfo:BFO_0996.
- H+ + 5-Formyltetrahydrofolate → H2O + 5-10-Methenyltetrahydrofolate in the cytosol. RXN-6321 (EC 2.1.2.10), encoded by tfo:BFO_2929.